One subsystem of BiGGr 1134782_3, a genome-scale metabolic model of Escherichia coli O104:H4 str. 2009EL-2050 (genome 1134782.3): 49 reactions and 95 genes.
The model file names no subsystems; reactions are grouped by the subsystem or pathway that their identifiers have in BiGG, VMH, KEGG or MetaCyc, so a group may be only a fragment of its pathway.

reaction | equation | compartment | EC | gene rule | PMID
glycerol-3-phosphate dehydrogenase (ubiquinone-8) | sn-glycerol 3-phosphate(2-) + ubiquinone-8 → glycerone phosphate(2-) + ubiquinol-8 | cytosol | - | (DHOJBIPI_01645 and DHOJBIPI_01646 and DHOJBIPI_01647) or DHOJBIPI_00386 | -
gamma-butyrobetainyl-CoA: carnitine CoA transferase | gamma-butyrobetainyl-CoA(3-) + (R)-carnitine ⇌ (R)-carnitinyl-CoA(3-) + 4-(trimethylammonio)butanoate | cytosol | 2.8.3.21 | DHOJBIPI_04256 | -
crotonobetainyl-CoA: carnitine CoA transferase | (R)-carnitine + (E)-4-(trimethylammonio)but-2-enoyl-CoA(3-) ⇌ (R)-carnitinyl-CoA(3-) + (E)-4-(trimethylammonio)but-2-enoate | cytosol | 2.8.3.21 | DHOJBIPI_04256 | -
Carnityl-CoA dehydratse | (R)-carnitinyl-CoA(3-) ⇌ (E)-4-(trimethylammonio)but-2-enoyl-CoA(3-) + H2O | cytosol | 4.2.1.149 | DHOJBIPI_04258 | -
carnitine-CoA racemase | (R)-carnitinyl-CoA(3-) ⇌ (S)-carnitinyl-CoA(3-) | cytosol | 5.1.1 | DHOJBIPI_04258 | -
Crotonobetaine-CoA Ligase | ATP(4-) + coenzyme A(4-) + (E)-4-(trimethylammonio)but-2-enoate → ADP(3-) + (E)-4-(trimethylammonio)but-2-enoyl-CoA(3-) + phosphate | cytosol | - | DHOJBIPI_04257 | -
ATP synthase (four protons for one ATP) (periplasm) | ADP(3-) [cytosol] + 4 hydron [periplasm] + phosphate [cytosol] ⇌ ATP(4-) [cytosol] + H2O [cytosol] + 3 hydron [cytosol] | several | 3.6.3.14 | (DHOJBIPI_05034 and DHOJBIPI_05042 and DHOJBIPI_05040 and DHOJBIPI_05038 and DHOJBIPI_05039 and DHOJBIPI_05041 and DHOJBIPI_05035 and DHOJBIPI_05037 and DHOJBIPI_05036) or (DHOJBIPI_05042 and DHOJBIPI_05040 and DHOJBIPI_05038 and DHOJBIPI_05039 and DHOJBIPI_05041 and DHOJBIPI_05035 and DHOJBIPI_05037 and DHOJBIPI_05036) | -
polyphosphate kinase | ATP(4-) + diphosphate(3-) → ADP(3-) + triphosphate(4-) | cytosol | - | DHOJBIPI_01392 | -
polyphosphate kinase | ATP(4-) + phosphate → ADP(3-) + diphosphate(3-) | cytosol | - | DHOJBIPI_01392 | -
D-Carnitine-CoA Ligase | ATP(4-) + coenzyme A(4-) + (S)-carnitine → ADP(3-) + (S)-carnitinyl-CoA(3-) + phosphate | cytosol | - | DHOJBIPI_04257 | -
Carnitine-CoA Ligase | ATP(4-) + coenzyme A(4-) + (R)-carnitine → ADP(3-) + (R)-carnitinyl-CoA(3-) + phosphate | cytosol | - | DHOJBIPI_04255 | -
NADH dehydrogenase (demethylmenaquinone-8 & 0 protons) | 2-demethylmenaquinone-8 + hydron + NADH(2-) → 2-demethylmenaquinol-8 + NAD(1-) | cytosol | - | DHOJBIPI_02992 or DHOJBIPI_03254 or DHOJBIPI_04248 or DHOJBIPI_05065 | -
Trimethylamine N-oxide reductase (demethylmenaquinol 8) | 2-demethylmenaquinol-8 + hydron + trimethylamine N-oxide → 2-demethylmenaquinone-8 + H2O + trimethylammonium | cytosol | - | DHOJBIPI_03364 and DHOJBIPI_03363 and DHOJBIPI_03365 | -
glycerol-3-phosphate dehydrogenase (demethylmenaquinone-8) | 2-demethylmenaquinone-8 + sn-glycerol 3-phosphate(2-) → 2-demethylmenaquinol-8 + glycerone phosphate(2-) | cytosol | 1.1.99.5 | DHOJBIPI_01645 and DHOJBIPI_01646 and DHOJBIPI_01647 | -
Dimethyl sulfoxide reductase (Demethylmenaquinol 8) | 2-demethylmenaquinol-8 + dimethyl sulfoxide → 2-demethylmenaquinone-8 + dimethyl sulfide + H2O | cytosol | - | DHOJBIPI_03364 and DHOJBIPI_03363 and DHOJBIPI_03365 | -
NADPH Quinone Reductase (2-Demethylmenaquinone-8) | 2-demethylmenaquinone-8 + hydron + NADPH(4-) → 2-demethylmenaquinol-8 + NADP(3-) | cytosol | - | DHOJBIPI_00766 | -
Trimethylamine N-oxide reductase (demethylmenaquinol 8) (periplasm) | 2-demethylmenaquinol-8 [cytosol] + hydron [periplasm] + trimethylamine N-oxide [periplasm] → 2-demethylmenaquinone-8 [cytosol] + H2O [periplasm] + trimethylammonium [periplasm] | several | - | (DHOJBIPI_03261 and DHOJBIPI_03262) or (DHOJBIPI_02042 and DHOJBIPI_02041) | -
Hydrogenase (Demethylmenaquinone-8: 2 protons) (periplasm) | 2-demethylmenaquinone-8 [cytosol] + dihydrogen [cytosol] + 2 hydron [cytosol] → 2-demethylmenaquinol-8 [cytosol] + 2 hydron [periplasm] | several | 1.18.99.1 | (DHOJBIPI_03285 and DHOJBIPI_03284 and DHOJBIPI_03286) or (DHOJBIPI_00794 and DHOJBIPI_00791 and DHOJBIPI_00792 and DHOJBIPI_00793) | -
Dimethyl sulfoxide reductase (Demethylmenaquinol 8) (periplasm) | 2-demethylmenaquinol-8 [cytosol] + dimethyl sulfoxide [periplasm] → 2-demethylmenaquinone-8 [cytosol] + dimethyl sulfide [periplasm] + H2O [periplasm] | several | - | DHOJBIPI_02042 and DHOJBIPI_02041 | -
NADH dehydrogenase (demethylmenaquinone-8 & 3 protons) (periplasm) | 2-demethylmenaquinone-8 [cytosol] + 4 hydron [cytosol] + NADH(2-) [cytosol] → 2-demethylmenaquinol-8 [cytosol] + 3 hydron [periplasm] + NAD(1-) [cytosol] | several | 1.6.5.3 | DHOJBIPI_01615 and DHOJBIPI_01617 and DHOJBIPI_01610 and DHOJBIPI_01612 and DHOJBIPI_01616 and DHOJBIPI_01606 and DHOJBIPI_01618 and DHOJBIPI_01607 and DHOJBIPI_01611 and DHOJBIPI_01613 and DHOJBIPI_01608 and DHOJBIPI_01614 and DHOJBIPI_01609 | -
NAD(P) transhydrogenase (periplasm) | 2 hydron [periplasm] + NADH(2-) [cytosol] + NADP(3-) [cytosol] → 2 hydron [cytosol] + NAD(1-) [cytosol] + NADPH(4-) [cytosol] | several | 1.6.1.1 | DHOJBIPI_02436 and DHOJBIPI_02435 | -
NADH dehydrogenase (menaquinone-8 & 0 protons) | hydron + menaquinone-8 + NADH(2-) → menaquinol-8 + NAD(1-) | cytosol | - | DHOJBIPI_02992 or DHOJBIPI_05065 or DHOJBIPI_04248 or DHOJBIPI_03254 | -
Dimethyl sulfoxide reductase (Menaquinol 8) | dimethyl sulfoxide + menaquinol-8 → dimethyl sulfide + H2O + menaquinone-8 | cytosol | - | (DHOJBIPI_02449 and DHOJBIPI_02448 and DHOJBIPI_02525 and DHOJBIPI_02526) or (DHOJBIPI_03364 and DHOJBIPI_03363 and DHOJBIPI_03365 and DHOJBIPI_02524) or DHOJBIPI_02524 | -
glycerol-3-phosphate dehydrogenase (menaquinone-8) | sn-glycerol 3-phosphate(2-) + menaquinone-8 → glycerone phosphate(2-) + menaquinol-8 | cytosol | - | DHOJBIPI_01645 and DHOJBIPI_01646 and DHOJBIPI_01647 | -
Trimethylamine N-oxide reductase (menaquinol 8) | hydron + menaquinol-8 + trimethylamine N-oxide → H2O + menaquinone-8 + trimethylammonium | cytosol | - | (DHOJBIPI_03364 and DHOJBIPI_03363 and DHOJBIPI_03365) or (DHOJBIPI_02449 and DHOJBIPI_02448 and DHOJBIPI_02525 and DHOJBIPI_02526) | -
Hydrogenase (menaquinone8: 2 protons) (periplasm) | dihydrogen [cytosol] + 2 hydron [cytosol] + menaquinone-8 [cytosol] → 2 hydron [periplasm] + menaquinol-8 [cytosol] | several | - | (DHOJBIPI_03285 and DHOJBIPI_03284 and DHOJBIPI_03286) or (DHOJBIPI_00794 and DHOJBIPI_00791 and DHOJBIPI_00792 and DHOJBIPI_00793) | -
Trimethylamine N-oxide reductase (menaquinol 8) (periplasm) | hydron [periplasm] + menaquinol-8 [cytosol] + trimethylamine N-oxide [periplasm] → H2O [periplasm] + menaquinone-8 [cytosol] + trimethylammonium [periplasm] | several | - | (DHOJBIPI_03261 and DHOJBIPI_03262) or (DHOJBIPI_02042 and DHOJBIPI_02041) | -
L-Lactate dehydrogenase (menaquinone) | (S)-lactate + menaquinone-8 → menaquinol-8 + pyruvate | cytosol | 1.1.2.3 | (DHOJBIPI_03990 and DHOJBIPI_03988 and DHOJBIPI_03989) or DHOJBIPI_00159 | -
Dimethyl sulfoxide reductase (Menaquinol 8) (periplasm) | dimethyl sulfoxide [periplasm] + menaquinol-8 [cytosol] → dimethyl sulfide [periplasm] + H2O [periplasm] + menaquinone-8 [cytosol] | several | - | DHOJBIPI_02042 and DHOJBIPI_02041 | -
NADPH Quinone Reductase (Menaquinone-8) | hydron + menaquinone-8 + NADPH(4-) → menaquinol-8 + NADP(3-) | cytosol | - | DHOJBIPI_00766 | -
cytochrome oxidase bd (menaquinol-8: 2 protons) (periplasm) | 2 hydron [cytosol] + menaquinol-8 [cytosol] + 0.5 dioxygen [cytosol] → H2O [cytosol] + 2 hydron [periplasm] + menaquinone-8 [cytosol] | several | - | DHOJBIPI_03280 and DHOJBIPI_03279 | -
NADH dehydrogenase (menaquinone-8 & 3 protons) (periplasm) | 4 hydron [cytosol] + menaquinone-8 [cytosol] + NADH(2-) [cytosol] → 3 hydron [periplasm] + menaquinol-8 [cytosol] + NAD(1-) [cytosol] | several | 1.6.5.3 | DHOJBIPI_01615 and DHOJBIPI_01617 and DHOJBIPI_01610 and DHOJBIPI_01612 and DHOJBIPI_01616 and DHOJBIPI_01606 and DHOJBIPI_01618 and DHOJBIPI_01607 and DHOJBIPI_01611 and DHOJBIPI_01613 and DHOJBIPI_01608 and DHOJBIPI_01614 and DHOJBIPI_01609 | -
quinol monooxygenase (menaquinol 8) | menaquinol-8 + 2 dioxygen → 2 hydron + menaquinone-8 + 2 superoxide | cytosol | - | DHOJBIPI_00765 | -
nitrite Reductase (NADH) | 5 hydron + 3 NADH(2-) + nitrite → 2 H2O + 3 NAD(1-) + ammonium | cytosol | 1.7.1.15, 1.7.1.4 | DHOJBIPI_00446 and DHOJBIPI_00447 | -
NAD transhydrogenase | NAD(1-) + NADPH(4-) → NADH(2-) + NADP(3-) | cytosol | 1.6.1.1, 1.6.1.2, 1.6.1.3 | DHOJBIPI_04801 | -
NADH dehydrogenase (ubiquinone-8 ) | hydron + NADH(2-) + ubiquinone-8 → NAD(1-) + ubiquinol-8 | cytosol | - | DHOJBIPI_02992 or DHOJBIPI_04248 or DHOJBIPI_05065 or DHOJBIPI_03254 | -
NADH dehydrogenase (ubiquinone-8 & 3 protons) (periplasm) | 4 hydron [cytosol] + NADH(2-) [cytosol] + ubiquinone-8 [cytosol] → 3 hydron [periplasm] + NAD(1-) [cytosol] + ubiquinol-8 [cytosol] | several | 1.6.5.3 | DHOJBIPI_01013 | -
cytochrome oxidase bd (ubiquinol-8: 2 protons) (periplasm) | 2 hydron [cytosol] + 0.5 dioxygen [cytosol] + ubiquinol-8 [cytosol] → H2O [cytosol] + 2 hydron [periplasm] + ubiquinone-8 [cytosol] | several | - | (DHOJBIPI_03280 and DHOJBIPI_03279) or (DHOJBIPI_03589 and DHOJBIPI_03590 and DHOJBIPI_03588) | -
NADPH Quinone Reductase (Ubiquinone-8) | hydron + NADPH(4-) + ubiquinone-8 → NADP(3-) + ubiquinol-8 | cytosol | - | DHOJBIPI_00766 | -
hydrogenase (ubiquinone-8: 2 protons) (periplasm) | dihydrogen [cytosol] + 2 hydron [cytosol] + ubiquinone-8 [cytosol] → 2 hydron [periplasm] + ubiquinol-8 [cytosol] | several | - | (DHOJBIPI_03285 and DHOJBIPI_03284 and DHOJBIPI_03286) or (DHOJBIPI_00794 and DHOJBIPI_00791 and DHOJBIPI_00792 and DHOJBIPI_00793) or (DHOJBIPI_01190 and DHOJBIPI_01189 and DHOJBIPI_01188 and DHOJBIPI_01192 and DHOJBIPI_01191 and DHOJBIPI_01193) | -
cytochrome oxidase bo3 (ubiquinol-8: 4 protons) (periplasm) | 4 hydron [cytosol] + 0.5 dioxygen [cytosol] + ubiquinol-8 [cytosol] → H2O [cytosol] + 4 hydron [periplasm] + ubiquinone-8 [cytosol] | several | - | DHOJBIPI_03865 and DHOJBIPI_03866 and DHOJBIPI_03868 and DHOJBIPI_03867 | -
formate dehydrogenase (quinone-8) (periplasm) | formate [periplasm] + 2 hydron [cytosol] + ubiquinone-8 [cytosol] → CO2 [periplasm] + hydron [periplasm] + ubiquinol-8 [cytosol] | several | - | (DHOJBIPI_04876 and DHOJBIPI_04874 and DHOJBIPI_04877) or (DHOJBIPI_02617 and DHOJBIPI_02614 and DHOJBIPI_02615) | -
Formate Dehydrogenase (menaquinone-8) (periplasm) | formate [periplasm] + 2 hydron [cytosol] + menaquinone-8 [cytosol] → CO2 [periplasm] + hydron [periplasm] + menaquinol-8 [cytosol] | several | - | (DHOJBIPI_02617 and DHOJBIPI_02614 and DHOJBIPI_02615) or (DHOJBIPI_04876 and DHOJBIPI_04874 and DHOJBIPI_04877) | -
pyruvate oxidase | H2O + pyruvate + ubiquinone-8 → acetate + CO2 + ubiquinol-8 | cytosol | - | DHOJBIPI_03388 | -
Glucose dehydrogenase (ubiquinone-8 as acceptor) (periplasm) | D-glucopyranose [periplasm] + H2O [periplasm] + ubiquinone-8 [cytosol] → D-gluconate [periplasm] + hydron [periplasm] + ubiquinol-8 [cytosol] | several | - | DHOJBIPI_04175 or DHOJBIPI_03422 | -
L-Lactate dehydrogenase (ubiquinone) | (S)-lactate + ubiquinone-8 → pyruvate + ubiquinol-8 | cytosol | 1.1.2.3 | (DHOJBIPI_03988 and DHOJBIPI_03990 and DHOJBIPI_03989) or DHOJBIPI_00159 | -
D-lactate dehydrogenase | (R)-lactate + ubiquinone-8 → pyruvate + ubiquinol-8 | cytosol | - | DHOJBIPI_01748 | -
quinol monooxygenase (Ubiquinol-8) | 2 dioxygen + ubiquinol-8 → 2 hydron + 2 superoxide + ubiquinone-8 | cytosol | - | DHOJBIPI_00765 | -
succinate dehydrogenase (irreversible) | ubiquinone-8 + succinate(2-) → fumarate(2-) + ubiquinol-8 | cytosol | - | DHOJBIPI_03601 and DHOJBIPI_03600 and DHOJBIPI_03599 and DHOJBIPI_03598 | -

Genes: DHOJBIPI_01645, DHOJBIPI_01646, DHOJBIPI_01647, DHOJBIPI_00386, DHOJBIPI_03388, DHOJBIPI_02992, DHOJBIPI_03254, DHOJBIPI_04248, DHOJBIPI_05065, DHOJBIPI_02449, DHOJBIPI_02448, DHOJBIPI_02525, DHOJBIPI_02526, DHOJBIPI_03364, DHOJBIPI_03363, DHOJBIPI_03365, DHOJBIPI_02524, DHOJBIPI_04256, DHOJBIPI_04258, DHOJBIPI_04801, DHOJBIPI_00446, DHOJBIPI_00447, DHOJBIPI_02436, DHOJBIPI_02435, DHOJBIPI_03261, DHOJBIPI_03262, DHOJBIPI_02042, DHOJBIPI_02041, DHOJBIPI_05034, DHOJBIPI_05042, DHOJBIPI_05040, DHOJBIPI_05038, DHOJBIPI_05039, DHOJBIPI_05041, DHOJBIPI_05035, DHOJBIPI_05037, DHOJBIPI_05036, DHOJBIPI_04175, DHOJBIPI_03422, DHOJBIPI_03285, DHOJBIPI_03284, DHOJBIPI_03286, DHOJBIPI_00794, DHOJBIPI_00791, DHOJBIPI_00792, DHOJBIPI_00793, DHOJBIPI_03280, DHOJBIPI_03279, DHOJBIPI_03589, DHOJBIPI_03590, DHOJBIPI_03588, DHOJBIPI_03990, DHOJBIPI_03988, DHOJBIPI_03989, DHOJBIPI_00159, DHOJBIPI_00766, DHOJBIPI_01392, DHOJBIPI_01748, DHOJBIPI_00765, DHOJBIPI_01190, DHOJBIPI_01189, DHOJBIPI_01188, DHOJBIPI_01192, DHOJBIPI_01191, DHOJBIPI_01193, DHOJBIPI_03865, DHOJBIPI_03866, DHOJBIPI_03868, DHOJBIPI_03867, DHOJBIPI_03601, DHOJBIPI_03600, DHOJBIPI_03599, DHOJBIPI_03598, DHOJBIPI_01013, DHOJBIPI_01615, DHOJBIPI_01617, DHOJBIPI_01610, DHOJBIPI_01612, DHOJBIPI_01616, DHOJBIPI_01606, DHOJBIPI_01618, DHOJBIPI_01607, DHOJBIPI_01611, DHOJBIPI_01613, DHOJBIPI_01608, DHOJBIPI_01614, DHOJBIPI_01609, DHOJBIPI_04257, DHOJBIPI_04255, DHOJBIPI_04876, DHOJBIPI_04874, DHOJBIPI_04877, DHOJBIPI_02617, DHOJBIPI_02614, DHOJBIPI_02615

Subsystem: Oxidative Phosphorylation